Core_model_1_0_0_alpha (Subasree514/Flux_Simulations): starchdegradation
Organism: an organism or community that the file does not name
3 reactions.

1. RXN-1826:starch phosphorylase, EC 2.4.1.1
   Pi + STARCH -> GLC-1-P  (plastid)

2. RXN-1827:NIL, EC 3.2.1.2
   2 STARCH + H2O -> MALTOSE  (plastid)

3. RXN-2141:NIL, EC 3.2.1.20
   MALTOSE + H2O -> 2 beta-D-Glucose  (plastid)